Lactobacillus kitasatonis DSM 16761 = JCM 1039 (Tjmoutinho/Lactobacillus), a genome-scale metabolic model of Lactobacillus kitasatonis DSM 16761 = JCM 1039: subsystems with one or two reactions
The model file names no subsystems; reactions are grouped by the subsystem or pathway that their identifiers have in BiGG, VMH, KEGG or MetaCyc, so a group may be only a fragment of its pathway.

1. trans-2-Methyl-5-isopropylhexa-2,5-dienal dehydrogenase, EC 1.2.1.-
   H2O + NAD + trans-2-Methyl-5-isopropylhexa-2,5-dienal <-> NADH + 2 H+ + trans-2-Methyl-5-isopropylhexa-2,5-dienoic acid  (cytosol)
   Genes: 1423767_._3_._peg_._1947
2. cis-2-Methyl-5-isopropylhexa-2,5-dienal dehydrogenase, EC 1.2.1.-
   H2O + NAD + cis-2-Methyl-5-isopropylhexa-2,5-dienal <-> NADH + 2 H+ + cis-2-Methyl-5-isopropylhexa-2,5-dienoic acid  (cytosol)
   Genes: 1423767_._3_._peg_._1947
Subsystem: Limonene and pinene degradation

1. S-ribosylhomocysteine lyase, EC 4.4.1.21
   S-Ribosylhomocysteine -> Homocysteine + 4-5-dihydroxy-2-3-pentanedione  (cytosol)
   Genes: 1423767_._3_._peg_._1343
Subsystem: S-adenosyl-L-methionine cycle I

1. ATP:D-fructose-6-phosphate 1-phosphotransferase, EC 2.7.1.11
   ATP + D-fructose-6-phosphate <-> ADP + H+ + D-fructose-1,6-bisphosphate  (cytosol)
   Genes: 1423767_._3_._peg_._107 or (1423767_._3_._peg_._669 or 1423767_._3_._peg_._670)
2. D-fructose-1,6-bisphosphate D-glyceraldehyde-3-phosphate-lyase (glycerone-phosphate-forming), EC 4.1.2.13
   D-fructose-1,6-bisphosphate <-> Glycerone-phosphate + Glyceraldehyde3-phosphate  (cytosol)
   Genes: 1423767_._3_._peg_._333
Subsystem: Methane metabolism

1. diphosphate phosphohydrolase, EC 3.6.1.1
   H2O + PPi -> 2 Phosphate + H+  (cytosol)
   Genes: 1423767_._3_._peg_._1446
Subsystem: (aminomethyl)phosphonate degradation

1. N-Acetyl-beta-alanine amidohydrolase, EC 3.5.1.21
   H2O + N-Acetyl-beta-alanine <-> Acetate + beta-Alanine  (cytosol)
   Genes: 1423767_._3_._peg_._1558
Subsystem: beta-Alanine metabolism

1. CTP:ethanolamine-phosphate cytidylyltransferase, EC 2.7.7.14
   CTP + Ciliatine <-> PPi + H+ + CMPciliatine  (cytosol)
   Genes: 1423767_._3_._peg_._531
Subsystem: Phosphonate and phosphinate metabolism

1. ATP:acetate phosphotransferase, EC 2.7.2.1, 2.7.2.15
   ATP + Acetate <-> ADP + Acetylphosphate  (cytosol)
   Genes: 1423767_._3_._peg_._1827 or 1423767_._3_._peg_._216 or 1423767_._3_._peg_._491 or 1423767_._3_._peg_._742
2. acetyl-CoA:phosphate acetyltransferase, EC 2.3.1.8
   Phosphate + Acetyl-CoA <-> CoA + Acetylphosphate  (cytosol)
   Genes: 1423767_._3_._peg_._1791
Subsystem: Taurine and hypotaurine metabolism

1. N-(D-1-carboxyethyl)-beta-alanine:NAD+ oxidoreductase (beta-alanine-forming), EC 1.5.1.26
   H2O + NAD + beta-Alanopine <-> NADH + Pyruvate + H+ + beta-Alanine  (cytosol)
   Genes: 1423767_._3_._peg_._181
Subsystem: pyruvate fermentation to opines

1. acetaldehyde:NAD+ oxidoreductase (CoA-acetylating), EC 1.2.1.10
   NAD + CoA + Acetaldehyde <-> NADH + Acetyl-CoA + H+  (cytosol)
   Genes: 1423767_._3_._peg_._214
2. L-phenylalanine carboxy-lyase (phenylethylamine-forming), EC 4.1.1.28, 4.1.1.53
   L-Phenylalanine + H+ -> CO2 + Phenethylamine  (cytosol)
   Genes: 1423767_._3_._peg_._1433
Subsystem: Phenylalanine metabolism

1. Acetyl-CoA:acetyl-CoA C-acetyltransferase, EC 2.3.1.9
   2 Acetyl-CoA <-> CoA + Acetoacetyl-CoA  (cytosol)
   Genes: 1423767_._3_._peg_._399 or 1423767_._3_._peg_._399
2. primary_alcohol:NAD+ oxidoreductase, EC 1.1.1.1, 1.1.1.71
   NAD + 1-Alcohol <-> NADH + H+ + RCHO  (cytosol)
   Genes: 1423767_._3_._peg_._214
Subsystem: Fatty Acid Degradation

1. L-Citrulline N5-carbamoyldihydrolase, EC 3.5.1.20
   H2O + 2 H+ + Citrulline <-> CO2 + NH3 + Ornithine  (cytosol)
   Genes: 1423767_._3_._peg_._1431 or 1423767_._3_._peg_._1432 or 1423767_._3_._peg_._1979
Subsystem: L-proline biosynthesis II (from arginine)

1. UDP-N-acetyl-D-mannosamine:N-acetyl-beta-D-glucosaminyldiphosphoundecaprenol beta-1,4-N-acetylmannosaminyltransferase, EC 2.4.1.187
   UDP-N-acetyl-D-mannosamine + Undecaprenyl diphospho N-acetyl-glucosamine <-> UDP + N-Acetyl-beta-D-mannosaminyl-1,4-N-acetyl-D- glucosaminyldiphosphoundecaprenol  (cytosol)
   Genes: 1423767_._3_._peg_._257
Subsystem: poly(ribitol phosphate) wall teichoic acid biosynthesis I (B. subtilis)

1. rxn07312, EC 2.1.1.41
   S-Adenosyl-L-methionine + Cycloartenol <-> S-Adenosyl-homocysteine + H+ + 24-Methylenecycloartanol  (cytosol)
   Genes: 1423767_._3_._peg_._182
2. S-Adenosyl-L-methionine:zymosterol C-methyltransferase, EC 2.1.1.41
   S-Adenosyl-L-methionine + Zymosterol <-> S-Adenosyl-homocysteine + H+ + Fecosterol  (cytosol)
   Genes: 1423767_._3_._peg_._182
Subsystem: Steroid biosynthesis

1. sucrose:sucrose 1'-beta-D-fructosyltransferase, EC 2.4.1.99
   2 Sucrose <-> D-Glucose + 1F-beta-D-Fructosylsucrose  (cytosol)
   Genes: 1423767_._3_._peg_._259
Subsystem: fructan biosynthesis

1. glycerol transport in/out via diffusion reversible
   Glycerol [cytosol] <-> Glycerol [extracellular]
   Genes: 1423767_._3_._peg_._329
Subsystem: glycerol degradation I

1. ATP:3'-dephospho-CoA 5-triphosphoribosyltransferase, EC 2.4.2.52, 2.7.8.25
   ATP + Dephospho-CoA <-> Adenine + 2'-(5''-triphosphoribosyl)-3'-dephospho-CoA  (cytosol)
   Genes: 1423767_._3_._peg_._1846
Subsystem: citrate lyase activation

1. rxn03762, EC 2.5.1.66
   L-Arginine + Glyceraldehyde3-phosphate <-> Phosphate + H+ + L-N2-(2-Carboxyethyl)arginine  (cytosol)
   Genes: 1423767_._3_._peg_._984
Subsystem: Clavulanic acid biosynthesis

1. Sedoheptulose 1,7-bisphosphate D-glyceraldehyde-3-phosphate-lyase, EC 4.1.2.-, 4.1.2.13
   Sedoheptulose 1,7-bisphosphate <-> Glycerone-phosphate + D-Erythrose4-phosphate  (cytosol)
   Genes: 1423767_._3_._peg_._333
2. D-fructose-6-phosphate D-erythrose-4-phosphate-lyase (adding phosphate; acetyl-phosphate-forming), EC 4.1.2.22
   Phosphate + D-fructose-6-phosphate -> H2O + Acetylphosphate + D-Erythrose4-phosphate  (cytosol)
   Genes: 1423767_._3_._peg_._376
Subsystem: Carbon fixation in photosynthetic organisms

1. acetyl-CoA:acetoacetyl-CoA C-acetyltransferase (thioester-hydrolysing, carboxymethyl-forming), EC 2.3.3.10, 4.1.3.5
   H2O + Acetyl-CoA + Acetoacetyl-CoA -> CoA + H+ + HMG-CoA  (cytosol)
   Genes: 1423767_._3_._peg_._401
Subsystem: Synthesis and degradation of ketone bodies

1. rxn07261, EC 2.7.8.1
   CMP + 2 H+ + Plasmenylethanolamine <-> CDPethanolamine + 1-Alkenyl-2-acylglycerol  (cytosol)
   Genes: 1423767_._3_._peg_._1895
2. CDPethanolamine:1-alkyl-2-acylglycerol ethanolaminephosphotransferase, EC 2.7.8.1
   CDPethanolamine + 1-Alkyl-2-acylglycerol <-> CMP + 2 H+ + 1-Alkyl-2-acylglycerophosphoethanolamine  (cytosol)
   Genes: 1423767_._3_._peg_._1895
Subsystem: Ether lipid metabolism

1. rxn03921, EC 1.2.1.-
   H2O + NAD + 1-Hydroxy-2-naphthaldehyde <-> NADH + 2 H+ + 1-Hydroxy-2-naphthoate  (cytosol)
   Genes: 1423767_._3_._peg_._1947
2. 2-formylbenzoate:NAD+ oxidoreductase, EC 1.2.1.78
   H2O + NAD + o-Formylbenzoic acid <-> NADH + 2 H+ + Phthalate  (cytosol)
   Genes: 1423767_._3_._peg_._1947
Subsystem: Polycyclic aromatic hydrocarbon degradation

1. 6-Amino-2-oxohexanoate cyclation
   2-Oxo-6-aminocaproate -> H2O + H+ + delta1-Piperideine-2-carboxylate  (cytosol)
Subsystem: Lysine degradation

1. S-Adenosyl-L-methionine:5,7,4'-trihydroxyflavone 4'-O-methyltransferase, EC 2.1.1.75
   S-Adenosyl-L-methionine + Apigenin <-> S-Adenosyl-homocysteine + H+ + Acacetin  (cytosol)
   Genes: 1423767_._3_._peg_._1752
Subsystem: Flavone and flavonol biosynthesis

1. (R)-Acetoin racemase, EC 5.1.2.4
   ACTN <-> (S)-Acetoin  (cytosol)
   Genes: 1423767_._3_._peg_._1264
Subsystem: Butanoate metabolism

1. ATP:streptomycin 6-phosphotransferase, EC 2.7.1.72
   ATP + Streptomycin <-> ADP + Streptomycin 6-phosphate  (cytosol)
   Genes: 1423767_._3_._peg_._669 or 1423767_._3_._peg_._670
Subsystem: Streptomycin biosynthesis

1. Farnesyl diphosphate:Isopentenyl diphosphate farnesyl cistransferase, EC 2.5.1.-
   Isopentenyldiphosphate + Farnesyldiphosphate -> PPi + H+ + trans,trans,cis-Geranylgeranyl diphosphate  (cytosol)
   Genes: 1423767_._3_._peg_._1745
Subsystem: rubber biosynthesis

1. nitrite:NADP+ oxidoreductase, EC 1.7.1.2, 1.7.1.3
   H2O + NADP + Nitrite <-> NADPH + H+ + Nitrate  (cytosol)
   Genes: 1423767_._3_._peg_._719
Subsystem: Nitrogen metabolism

1. dimethylallyl-diphosphate:leachianone-G 2''-dimethylallyltransferase, EC 2.5.1.71
   DMAPP + Leachianone G <-> PPi + H+ + Sophoraflavanone G  (cytosol)
   Genes: 1423767_._3_._peg_._500
Subsystem: sophoraflavanone G biosynthesis

1. rxn11040, EC 1.1.1.343, 1.1.1.44
   NAD + 6-Phospho-D-gluconate <-> NADH + CO2 + D-Ribulose5-phosphate  (cytosol)
   Genes: 1423767_._3_._peg_._646
Subsystem: heterolactic fermentation

1. F(1)-ATPase, EC 3.6.3.14, 7.1.2.2
   ADP [cytosol] + Phosphate [cytosol] + 4 H+ [extracellular] <-> H2O [cytosol] + ATP [cytosol] + 3 H+ [cytosol]
   Genes: 1423767_._3_._peg_._1850 and 1423767_._3_._peg_._1851 and 1423767_._3_._peg_._1852 and 1423767_._3_._peg_._1853 and 1423767_._3_._peg_._1854
Subsystem: ATP biosynthesis

1. alanine racemase, EC 5.1.1.1
   L-Alanine <-> D-Alanine  (cytosol)
   Genes: 1423767_._3_._peg_._959 or 1423767_._3_._peg_._791
2. D-AlanineD-Alanine ligase (ADP-forming), EC 6.3.2.4
   ATP + 2 D-Alanine -> ADP + Phosphate + H+ + Ala-Ala  (cytosol)
Subsystem: D-Alanine metabolism

1. (S)-malate hydro-lyase (fumarate-forming), EC 4.2.1.2
   L-Malate <-> H2O + Fumarate  (cytosol)
   Genes: 1423767_._3_._peg_._175
Subsystem: Citrate cycle (TCA cycle)

1. CTP:3-deoxy-D-manno-octulosonate cytidylyltransferase, EC 2.7.7.38
   CTP + KDO -> PPi + H+ + CMP-KDO  (cytosol)
   Genes: 1423767_._3_._peg_._1744
Subsystem: Lipopolysaccharide biosynthesis

1. D-lactate dehydrogenase, EC 1.1.-.-, 1.1.2.4, 1.1.5.-
   D-Lactate + Ubiquinone-8 -> Pyruvate + Ubiquinol-8  (cytosol)
   Genes: 1423767_._3_._peg_._1159
Subsystem: superpathway of methylglyoxal degradation

1. dihydronicotinamide adenine dinucleotide-coenzyme Q reductase, EC 1.6.5.2, 1.6.5.3, 1.6.5.9
   NADH + H+ + Ubiquinone-8 -> NAD + Ubiquinol-8  (cytosol)
   Genes: 1423767_._3_._peg_._345
Subsystem: aerobic respiration I (cytochrome c)

1. 2'-hydroxybiphenyl-2-sulfinate sulfohydrolase, EC 3.13.1.3
   H2O + 2'-Hydroxybiphenyl-2-sulfinate <-> Sulfite + 2-Biphenylol  (cytosol)
   Genes: 1423767_._3_._peg_._743
Subsystem: dibenzothiophene desulfurization

1. 3-Ketolactose galactohydrolase, EC 3.2.1.23
   H2O + 3-Ketolactose <-> beta-D-Glucose + 3-Keto-beta-D-galactose  (cytosol)
   Genes: 1423767_._3_._peg_._472 or 1423767_._3_._peg_._474 or 1423767_._3_._peg_._475
Subsystem: lactose degradation II

1. violaxanthin-neoxanthin isomerase (epoxide-opening), EC 5.3.99.9
   Violaxanthin <-> Neoxanthin  (cytosol)
   Genes: 1423767_._3_._peg_._1031 or 1423767_._3_._peg_._892
2. violaxanthin-neoxanthin isomerase (epoxide-opening), EC 5.3.99.9
   9'-cis-Neoxanthin <-> 9-cis-Violaxanthin  (cytosol)
   Genes: 1423767_._3_._peg_._1031 or 1423767_._3_._peg_._892
Subsystem: Carotenoid biosynthesis

1. (Z)-phenylacetaldehyde-oxime hydro-lyase, EC 4.99.1.7
   (Z)-Phenylacetaldehyde oxime <-> H2O + Benzyl cyanide  (cytosol)
   Genes: 1423767_._3_._peg_._959
Subsystem: Cyanoamino acid metabolism

1. geranylgeranyl-diphosphate:isopentenyl-diphosphate transtransferase, EC 2.5.1.81
   Isopentenyldiphosphate + Geranylgeranyl diphosphate -> PPi + H+ + pendp  (cytosol)
   Genes: 1423767_._3_._peg_._153
Subsystem: ophiobolin F biosynthesis

1. 3-Dehydroquinate hydro-lyase, EC 4.2.1.10
   5-Dehydroquinate -> H2O + 3-Dehydroshikimate  (cytosol)
   Genes: 1423767_._3_._peg_._1382
Subsystem: Phenylalanine, tyrosine and tryptophan biosynthesis

1. Trichloroethanol:NAD+ oxidoreductase, EC 1.1.1.1
   NADH + H+ + Chloral hydrate <-> H2O + NAD + Trichloroethanol  (cytosol)
   Genes: 1423767_._3_._peg_._214
Subsystem: Metabolism of xenobiotics by cytochrome P450

1. rxn07493, EC 2.7.7.-, 2.7.7.69
   Phosphate + H+ + GDP-L-galactose <-> GDP + L-Galactose 1-phosphate  (cytosol)
   Genes: 1423767_._3_._peg_._89
Subsystem: Ascorbate and aldarate metabolism

1. CMP-N-acetylneuraminate:alpha-N-acetylneuraminyl-2,3-beta-D-galactoside alpha-2,8-N-acetylneuraminyltransferase, EC 2.4.99.8
   CMP-N-acetylneuraminate + GM3 <-> CMP + H+ + GD3  (cytosol)
   Genes: 1423767_._3_._peg_._1251
2. D-Galactosyl-N-acetyl-D-galactosaminyl-(N-acetylneuraminyl)-D- galactosyl-D-glucosylceramide galactohydrolase, EC 3.2.1.23
   H2O + GM1 <-> Galactose + GM2  (cytosol)
   Genes: 1423767_._3_._peg_._472 or 1423767_._3_._peg_._474 or 1423767_._3_._peg_._475
Subsystem: Glycosphingolipid biosynthesis - ganglio series

1. S-methylmethionine homocysteine transmethylase, EC 2.1.1.10
   Homocysteine + S-Methyl-L-methionine <-> 2 L-Methionine + H+  (cytosol)
   Genes: 1423767_._3_._peg_._57
Subsystem: L-methionine salvage from L-homocysteine

1. rxn02604, EC 3.2.1.119
   Mandelonitrile + Vicianose <-> H2O + (R)-Vicianin  (cytosol)
   Genes: 1423767_._3_._peg_._1078
Subsystem: vicianin bioactivation

1. rxn04658, EC 1.2.1.-
   NADPH + H+ + N2-Acetyl-L-aminoadipyl-delta-phosphate -> NADP + Phosphate + N2-Acetyl-L-aminoadipate semialdehyde  (cytosol)
   Genes: 1423767_._3_._peg_._1947
Subsystem: L-lysine biosynthesis V

1. 5-fluorouridine monophosphate:diphosphate phospho-alpha-D-ribosyl-transferase, EC 2.4.2.10
   PRPP + 5-FU <-> PPi + 5-Fluorouridine monophosphate  (cytosol)
   Genes: 1423767_._3_._peg_._295
2. 5'-deoxy-5-fluorocytidine aminohydrolase, EC 3.5.4.5
   H2O + H+ + 5'-Deoxy-5-fluorocytidine <-> NH3 + Doxifluridine  (cytosol)
   Genes: 1423767_._3_._peg_._1248
Subsystem: Drug metabolism - other enzymes

1. methyloxaloacetate carboxy-lyase (2-oxobutanoate-forming), EC 4.1.1.3
   CO2 + 2-Oxobutyrate <-> H+ + Methyloxaloacetate  (cytosol)
   Genes: 1423767_._3_._peg_._1485
Subsystem: C5-Branched dibasic acid metabolism

1. ATP:Sedoheptulose 7-phosphate 1-phosphotransferase, EC 2.7.1.11
   ATP + Sedoheptulose7-phosphate <-> ADP + H+ + Sedoheptulose 1,7-bisphosphate  (cytosol)
   Genes: 1423767_._3_._peg_._107 or (1423767_._3_._peg_._669 or 1423767_._3_._peg_._670)
Subsystem: sedoheptulose bisphosphate bypass

1. D-glucose-6-phosphate:NADP+ 1-oxidoreductase, EC 1.1.1.363, 1.1.1.49
   NADP + D-glucose-6-phosphate <-> NADPH + H+ + 6-phospho-D-glucono-1-5-lactone  (cytosol)
   Genes: 1423767_._3_._peg_._573
Subsystem: pentose phosphate pathway (oxidative branch) I

1. 7,8-dihydropteroate:L-glutamate ligase (ADP-forming), EC 6.3.2.12, 6.3.2.17
   ATP + L-Glutamate + Dihydropteroate -> ADP + Phosphate + H+ + Dihydrofolate  (cytosol)
   Genes: 1423767_._3_._peg_._1883 and 1423767_._3_._peg_._1883
2. Tetrahydrofolate:L-glutamate gamma-ligase (ADP-forming), EC 6.3.2.17
   ATP + L-Glutamate + Tetrahydrofolate -> ADP + Phosphate + H+ + THF-L-glutamate  (cytosol)
   Genes: 1423767_._3_._peg_._1883 and 1423767_._3_._peg_._1883
Subsystem: Folate biosynthesis

1. S-adenosyl-L-methionine:S-adenosyl-L-methionine 3-amino-3-carboxypropyltransferase, EC 2.5.1.43
   3 S-Adenosyl-L-methionine <-> 4 H+ + 3 5-Methylthioadenosine + Nicotianamine  (cytosol)
   Genes: 1423767_._3_._peg_._1660
Subsystem: 2'-deoxymugineic acid phytosiderophore biosynthesis

1. D-Arabinonate hydro-lyase, EC 4.2.1.5
   D-Arabinonate <-> H2O + 2-Dehydro-3-deoxy-D-xylonate  (cytosol)
   Genes: 1423767_._3_._peg_._34 or 1423767_._3_._peg_._35 or 1423767_._3_._peg_._424
Subsystem: superpathway of pentose and pentitol degradation

1. 4-methyl-2-oxopentanoate:NAD+ oxidoreductase (CoA-mehtylpropanoylating), EC 1.2.1.25
   NAD + CoA + 4MOP -> NADH + CO2 + Isovaleryl-CoA  (cytosol)
Subsystem: L-leucine degradation I

1. fatty-acyl-ACP hydrolase, EC 3.1.2.14
   ocdca + ACP -> H2O + Octadecanoyl-ACP  (cytosol)
2. FabH, EC 2.3.1.180
   CoA + CO2 + Acetoacetyl-ACP -> Acetyl-CoA + Malonyl-acyl-carrierprotein-  (cytosol)
Subsystem: Fatty acid biosynthesis

1. 1,4-dihydroxy-2-naphthoate octaprenyltransferase, EC 2.5.1.74
   1-4-Dihydroxy-2-naphthoate + Farnesylfarnesylgeraniol -> CO2 + PPi + 2-Demethylmenaquinol 8  (cytosol)
2. S-adenosylmethione:2-demthylmenaquinole methyltransferase (menaquinone 8), EC 2.1.1.163
   S-Adenosyl-L-methionine + 2-Demethylmenaquinol 8 -> S-Adenosyl-homocysteine + H+ + Menaquinol 8  (cytosol)
Subsystem: superpathway of chorismate metabolism

1. (S)-3-methyl-2-oxopentanoate:NAD+ 2-oxidoreductase (CoA-methylbutanoylating), EC 1.2.1.-, 1.2.1.25
   NAD + CoA + 3MOP -> NADH + CO2 + 2-Methylbutyryl-CoA  (cytosol)
Subsystem: L-isoleucine degradation I

1. UDP-N-acetyl-D-glucosamine:undecaprenyl-phosphate N-acetyl-D-glucosamine phosphotransferase, EC 2.7.8.33
   UDP-N-acetylglucosamine + Undecaprenylphosphate -> UMP + Undecaprenyl diphospho N-acetyl-glucosamine  (cytosol)
Subsystem: enterobacterial common antigen biosynthesis